One subsystem of Caulobacter_AP07_pacbio.gbk_genome_proteins_newids (pranjan77/syncom_tests), a genome-scale metabolic model of an organism or community that the file does not name: 6 reactions and 3 genes.
The model file names no subsystems; reactions are grouped by the subsystem or pathway that their identifiers have in BiGG, VMH, KEGG or MetaCyc, so a group may be only a fragment of its pathway.

- ATP + Reduced FMN → DATP + FMN C17H19N4O9P + H2O in the cytosol. ANTDR, no gene assigned.
- Allantoate + H2O ⇌ (-)-Ureidoglycolate + Urea in the cytosol. ATAH_1, encoded by Caulobacter_AP07_pacbio_PROKKA_04430.
- Guanosine + H2O → Guanine + D-Ribose in the cytosol. Ribosylpyrimidine nucleosidase (EC 3.2.2.1, 3.2.2.8), encoded by Caulobacter_AP07_pacbio_PROKKA_01653.
- ATP + IDP ⇌ ADP + ITP in the cytosol. Nucleoside diphosphate kinase  ATPIDP (EC 2.7.4.6), encoded by Caulobacter_AP07_pacbio_PROKKA_01305.
- Reduced FMN + GTP → DGTP + FMN C17H19N4O9P + H2O in the cytosol. RNTR2_2, no gene assigned.
- DADP + H+ + Phosphoenolpyruvate → DATP + Pyruvate in the cytosol. DATP:pyruvate O2-phosphotransferase Purine metabolism EC:2.7.1.40, no gene assigned.

Genes: Caulobacter_AP07_pacbio_PROKKA_04430, Caulobacter_AP07_pacbio_PROKKA_01653, Caulobacter_AP07_pacbio_PROKKA_01305

Subsystem: Purine metabolism